A KEGG organism pathway
Organism: Synechococcus sp. JA-3-3Ab (Prokaryotes > Bacteria > Cyanobacteriota > Synechococcus)
Projected from a reference pathway through KEGG orthologs, so not all of it need apply to this organism.

## Reactions
  Acetaldehyde => Acetyl-CoA. Acetaldehyde + CoA + NAD+ <=> Acetyl-CoA + NADH + H+ (R00228, EC 1.2.1.10). Catalysed by acetaldehyde dehydrogenase / alcohol dehydrogenase: adhE (CYA_0473).
  Phenol => 4-Hydroxybenzoate. 4-Hydroxybenzoate <=> Phenol + CO2 (R01238, EC 4.1.1.61). Catalysed by flavin prenyltransferase: CYA_0458.
  1-Hydroxymethylnaphthalene => 1-Naphthaldehyde. 1-Hydroxymethylnaphthalene + NAD+ <=> 1-Naphthaldehyde + NADH + H+ (R06917, EC 1.1.1.1). Catalysed by acetaldehyde dehydrogenase / alcohol dehydrogenase: adhE.
  (2-Naphthyl)methanol => 2-Naphthaldehyde. (2-Naphthyl)methanol + NAD+ <=> 2-Naphthaldehyde + NADH + H+ (R06927, EC 1.1.1.1). Catalysed by acetaldehyde dehydrogenase / alcohol dehydrogenase: adhE.

The pathway described above: Degradation of aromatic compounds - Synechococcus sp. JA-3-3Ab
KEGG pathway cya01220
Class: Pathway map

Microorganisms are known to be capable of degrading diverse chemical substances including man-made chemicals in the environment that are mostly aromatic compounds. This diagram illustrates combination patterns of reaction modules for biodegradation of aromatic compounds, consisting of three main types of ring dihydroxylation modules, followed by meta- or ortho-cleavage modules, together with an optional preprocessing module for converting methyl group to carboxyl group on the aromatic ring.
